Exchange and demand reactions in Geobacter metallireducens
Subsystem of Geobacter metallireducens GS-15 SEED model (ModelSEED/ProjectNotebooks), a genome-scale metabolic model of Geobacter metallireducens. It holds 36 reactions.

Boundary reactions, extracellular, both ways: Mg; ocdca; Urea; Thiamin; Na+; H+; Taurine; H2S2O3; Zn2+; L-Isoleucine; Co2+; L-Leucine; Ca2+; H2O; O2; Palmitate; Cu2+; Cd2+; Molybdate; Myristic acid; CO2; Hg2+; Sulfate; K+; Spermidine; Cl-; L-Valine; Phosphate; Nitrite; NH3; fe3; Nitrate; Fe2+; Pb; Mn2+.
Boundary reactions, cytosol, both ways: Biomass.